Primary bile acid biosynthesis in Roseburia intestinalis XB6B4
Subsystem of Path2Models BMID000000142310, a genome-scale metabolic model of Roseburia intestinalis XB6B4. It holds 2 reactions and 2 genes.
The model assigns no subsystems; reactions are grouped by the KEGG pathway of their KEGG reaction, so a group may be only a fragment of its pathway. Arrows are two-way because the pipeline did not curate directions.

1. Glycocholate amidohydrolase (MNXR5927_i), EC 3.5.1.24
   glycocholate + H2O ⇌ glycine + cholate  (intracellular)
   Genes: RO1_19550 or RO1_33910

2. Taurocholate amidohydrolase (MNXR35763_i), EC 3.5.1.24
   H2O + Taurocholate ⇌ taurine + cholate  (intracellular)
   Genes: RO1_19550 or RO1_33910

Genes: RO1_19550, RO1_33910